One subsystem of Path2Models BMID000000141671, a genome-scale metabolic model of Streptococcus dysgalactiae subsp. equisimilis (strain GGS_124): 12 reactions and 9 genes.
The model assigns no subsystems; reactions are grouped by the KEGG pathway of their KEGG reaction, so a group may be only a fragment of its pathway. Arrows are two-way because the pipeline did not curate directions.

1. Phosphoenolpyruvate:D-erythrose-4-phosphate C-(1-carboxyvinyl)transferase (phosphate hydrolysing, 2-carboxy-2-oxoethyl-forming), EC 2.5.1.54, 4.1.2.15
   H2O + D-erythrose 4-phosphate(2-) + phosphoenolpyruvate <-> 7-phospho-2-dehydro-3-deoxy-D-arabino-heptonate + phosphate  (intracellular)
   Genes: SDEG_1571
   KEGG R01826

2. 2-Dehydro-3-deoxy-D-arabino-heptonate 7-phosphate phosphate-lyase (cyclyzing), EC 4.2.3.4, 4.6.1.3
   (-)-3-dehydroquinate + phosphate <-> 7-phospho-2-dehydro-3-deoxy-D-arabino-heptonate  (intracellular)
   Genes: SDEG_1572
   KEGG R03083

3. chorismate pyruvate-lyase (amino-accepting; anthranilate-forming), EC 4.1.3.27
   H(+) + anthranilate + H2O + pyruvate <-> NH4(+) + chorismate(2-)  (intracellular)
   Genes: SDEG_0216
   KEGG R00985

4. 5-O-(1-Carboxyvinyl)-3-phosphoshikimate phosphate-lyase (chorismate-forming), EC 4.2.3.5
   chorismate(2-) + phosphate <-> 5-O-(1-carboxylatovinyl)-3-phosphonatoshikimate  (intracellular)
   Genes: SDEG_0776
   KEGG R01714

5. Phosphoenolpyruvate:3-phosphoshikimate 5-O-(1-carboxyvinyl)-transferase, EC 2.5.1.19
   3-phosphoshikimate + phosphoenolpyruvate <-> 5-O-(1-carboxylatovinyl)-3-phosphonatoshikimate + phosphate  (intracellular)
   Genes: SDEG_1353
   KEGG R03460

6. Chorismate pyruvate-lyase (amino-accepting), EC 4.1.3.27
   H(+) + anthranilate + pyruvate + L-glutamate <-> chorismate(2-) + L-glutamine zwitterion  (intracellular)
   Genes: SDEG_0216
   KEGG R00986

7. Chorismate pyruvatemutase, EC 5.4.99.5
   chorismate(2-) <-> prephenate  (intracellular)
   Genes: SDEG_0694
   KEGG R01715

8. ATP:shikimate 3-phosphotransferase, EC 2.7.1.71
   H(+) + 3-phosphoshikimate + ADP <-> ATP + shikimate  (intracellular)
   Genes: SDEG_1352
   KEGG R02412

9. Shikimate:NADP+ 3-oxidoreductase, EC 1.1.1.25, 1.1.1.282
   H(+) + NADPH + 3-Dehydroshikimate <-> NADP(+) + shikimate  (intracellular)
   Genes: SDEG_1576
   KEGG R02413

10. Shikimate:pyrroloquinoline-quinone 3-oxidoreductase, EC 1.1.5.8, 1.1.99.25
   3-Dehydroshikimate + pyrroloquinoline quinol(3-) <-> pyrroloquinoline quinone + shikimate  (intracellular)
   Genes: SDEG_1576
   KEGG R02415

11. shikimate:NAD+ 3-oxidoreductase, EC 1.1.1.-, 1.1.1.25, 1.1.1.282
   H(+) + NADH(2-) + 3-Dehydroshikimate <-> shikimate + NAD(+)  (intracellular)
   Genes: SDEG_1576
   KEGG R06847

12. 3-Dehydroquinate hydro-lyase, EC 4.2.1.10
   H2O + 3-Dehydroshikimate <-> (-)-3-dehydroquinate  (intracellular)
   Genes: SDEG_0775
   KEGG R03084

Subsystem: Phenylalanine, tyrosine and tryptophan biosynthesis